Lysine biosynthesis - Glaesserella parasuis ZJ0906
KEGG pathway hpaz00300
Organism: Glaesserella parasuis ZJ0906 (Prokaryotes > Bacteria > other Gammaproteobacteria > Glaesserella)
Genes are placed on KEGG's reference pathway by orthology. The organism may not use every step.
Class: Metabolism > Amino acid metabolism

Lysine biosynthesis, succinyl-DAP pathway, aspartate => lysine (module M00016, partly present)
1. L-Aspartate => 4-Phospho-L-aspartate. ATP + L-Aspartate <=> ADP + 4-Phospho-L-aspartate (R00480, EC 2.7.2.4). Catalysed by aspartate kinase: K756_05230; bifunctional aspartokinase / homoserine dehydrogenase 1: thrA (K756_00310).
2. 4-Phospho-L-aspartate => L-Aspartate 4-semialdehyde. L-Aspartate 4-semialdehyde + Orthophosphate + NADP+ <=> 4-Phospho-L-aspartate + NADPH + H+ (R02291, EC 1.2.1.11). Catalysed by aspartate-semialdehyde dehydrogenase: K756_02145.
3. L-Aspartate 4-semialdehyde => (2S,4S)-4-Hydroxy-2,3,4,5-tetrahydrodipicolinate. L-Aspartate 4-semialdehyde + Pyruvate <=> (2S,4S)-4-Hydroxy-2,3,4,5-tetrahydrodipicolinate + H2O (R10147, EC 4.3.3.7). Catalysed by 4-hydroxy-tetrahydrodipicolinate synthase: K756_05175.
4. (2S,4S)-4-Hydroxy-2,3,4,5-tetrahydrodipicolinate => 2,3,4,5-Tetrahydrodipicolinate. 2,3,4,5-Tetrahydrodipicolinate + NAD+ + H2O <=> (2S,4S)-4-Hydroxy-2,3,4,5-tetrahydrodipicolinate + NADH + H+ (R04198, EC 1.17.1.8). Catalysed by 4-hydroxy-tetrahydrodipicolinate reductase: K756_07310. Alternatively: 2,3,4,5-Tetrahydrodipicolinate + NADP+ + H2O <=> (2S,4S)-4-Hydroxy-2,3,4,5-tetrahydrodipicolinate + NADPH + H+ (R04199, EC 1.17.1.8). Catalysed by 4-hydroxy-tetrahydrodipicolinate reductase: K756_07310.
5. 2,3,4,5-Tetrahydrodipicolinate => N-Succinyl-2-L-amino-6-oxoheptanedioate. Succinyl-CoA + 2,3,4,5-Tetrahydrodipicolinate + H2O <=> CoA + N-Succinyl-2-L-amino-6-oxoheptanedioate (R04365, EC 2.3.1.117). Catalysed by 2,3,4,5-tetrahydropyridine-2,6-dicarboxylate N-succinyltransferase: K756_00205.
6. N-Succinyl-2-L-amino-6-oxoheptanedioate <=> N-Succinyl-LL-2,6-diaminoheptanedioate. Reaction R04475. No gene is listed for this step.
7. N-Succinyl-LL-2,6-diaminoheptanedioate => LL-2,6-Diaminoheptanedioate. N-Succinyl-LL-2,6-diaminoheptanedioate + H2O <=> Succinate + LL-2,6-Diaminoheptanedioate (R02734, EC 3.5.1.18). Catalysed by succinyl-diaminopimelate desuccinylase: K756_09920.
8. LL-2,6-Diaminoheptanedioate <=> meso-2,6-Diaminoheptanedioate (R02735, EC 5.1.1.7). Catalysed by diaminopimelate epimerase: dapF (K756_08635).
9. meso-2,6-Diaminoheptanedioate => L-Lysine. meso-2,6-Diaminoheptanedioate <=> L-Lysine + CO2 (R00451, EC 4.1.1.20). Catalysed by diaminopimelate decarboxylase: K756_10930.

Further reactions
meso-2,6-Diaminoheptanedioate => UDP-N-acetylmuramoyl-L-alanyl-gamma-D-glutamyl-meso-2,6-diaminopimelate. ATP + UDP-N-acetylmuramoyl-L-alanyl-D-glutamate + meso-2,6-Diaminoheptanedioate <=> ADP + Orthophosphate + UDP-N-acetylmuramoyl-L-alanyl-gamma-D-glutamyl-meso-2,6-diaminopimelate (R02788, EC 6.3.2.13). Catalysed by UDP-N-acetylmuramoyl-L-alanyl-D-glutamate--2,6-diaminopimelate ligase: murE (K756_06520).
UDP-N-acetylmuramoyl-L-alanyl-gamma-D-glutamyl-meso-2,6-diaminopimelate => UDP-N-acetylmuramoyl-L-alanyl-D-glutamyl-6-carboxy-L-lysyl-D-alanyl-D-alanine. ATP + UDP-N-acetylmuramoyl-L-alanyl-gamma-D-glutamyl-meso-2,6-diaminopimelate + D-Alanyl-D-alanine <=> ADP + Orthophosphate + UDP-N-acetylmuramoyl-L-alanyl-D-glutamyl-6-carboxy-L-lysyl-D-alanyl-D-alanine (R04617, EC 6.3.2.10). Catalysed by UDP-N-acetylmuramoyl-tripeptide--D-alanyl-D-alanine ligase: K756_06515.
L-Homoserine <=> L-Aspartate 4-semialdehyde. L-Homoserine + NAD+ <=> L-Aspartate 4-semialdehyde + NADH + H+ (R01773, EC 1.1.1.3). Catalysed by bifunctional aspartokinase / homoserine dehydrogenase 1: thrA.
L-Homoserine <=> L-Aspartate 4-semialdehyde. L-Homoserine + NADP+ <=> L-Aspartate 4-semialdehyde + NADPH + H+ (R01775, EC 1.1.1.3). Catalysed by bifunctional aspartokinase / homoserine dehydrogenase 1: thrA.
